Nitrogen metabolism in Methylorubrum populi BJ001
Subsystem of KBase model GCF_000019945.1, a genome-scale metabolic model of Methylorubrum populi BJ001. It holds 8 reactions and 8 genes.
The model file names no subsystems; reactions are grouped by the subsystem or pathway that their identifiers have in BiGG, VMH, KEGG or MetaCyc, so a group may be only a fragment of its pathway.

reaction | equation | compartment | EC | gene rule | PMID
rxn00102_c0: carbonate hydro-lyase (carbon-dioxide-forming) | H+ + H2CO3 <-> H2O + CO2 | cytosol | 4.2.1.1 | MPOP_RS07650 and MPOP_RS14675 | -
rxn05893_c0: Ammonia:ferredoxin oxidoreductase | 2 H2O + NH3 + 6 Oxidizedferredoxin <-> 8 H+ + Nitrite + 6 Reducedferredoxin | cytosol | 1.7.7.1 | MPOP_RS24775 | -
rxn00568_c0: ammonium-hydroxide:NADP+ oxidoreductase | 3 NADH + 5 H+ + Nitrite -> 2 H2O + 3 NAD + NH3 | cytosol | 1.6.6.-, 1.7.1.15, 1.7.1.4 | MPOP_RS24780 and MPOP_RS17000 and MPOP_RS24770 | -
rxn00569_c0: Nitrite reductase (NAD(P)H) | 3 NADPH + 5 H+ + Nitrite -> 2 H2O + 3 NADP + NH3 | cytosol | 1.7.1.4 | MPOP_RS24780 | -
rxn03990_c0: nitric oxide, NAD(P)H2:oxygen oxidoreductase | NADH + 2 O2 + 2 NO <-> NAD + H+ + 2 Nitrate | cytosol | 1.14.12.17 | hmpA | -
rxn03991_c0: nitric oxide, NADPH2:oxygen oxidoreductase | NADPH + 2 O2 + 2 NO <-> NADP + H+ + 2 Nitrate | cytosol | 1.14.12.17 | hmpA | -
rxn02529_c0: Cyanate C-N-lyase | H+ + H2CO3 + Cyanate <-> CO2 + Carbamate | cytosol | 4.2.1.104 | cynS | -
rxn05064_c0: carbamate hydro-lyase | 2 H+ + Carbamate <-> CO2 + NH3 | cytosol | 3.5.1.110, 4.2.1.104 | cynS | -